AGORA2 Cutibacterium acnes HL002PA3: Methionine and cysteine metabolism
Organism: Cutibacterium acnes HL002PA3
17 reactions and 20 genes.

1. 3-Sulfinoalanine:NAD+ Oxidoreductase (3SALAOR)
   3-Sulfino-L-alanine + H2O + NAD+ <=> 3-Sulfinopyruvate + NADH + Ammonium  (cytosol)
   Genes: HMPREF9615_RS07530

2. homoserine O-trans-acetylase (HSERTA), EC 2.3.1.31
   Acetyl-CoA + L-homoserine <=> O-Acetyl-L-homoserine + CoA  (cytosol)
   Genes: 765117.3.1632.peg

3. 3-Mercaptolactate:NAD+ Oxidoreductase (MCLOR), EC 1.1.1.27
   3-Mercaptolactate + NAD+ <=> H+ + 3-mercaptopyruvate + NADH  (cytosol)
   Genes: WP_002529933.1 or HMPREF9615_RS02020 or HMPREF9615_RS00160 or HMPREF9615_RS07110

4. 3-Mercaptopyruvate:Cyanide Sulfurtransferase (HMR_6515), EC 2.8.1.2
   3-mercaptopyruvate + Sulfite => Pyruvate + thiosulfate(2-)  (cytosol)
   Genes: HMPREF9615_RS08570

5. cysteine synthase (Thiosulfate) (CYSS3r), EC 2.5.1.47
   O-Acetyl-L-serine + Reduced thioredoxin + thiosulfate(2-) <=> Acetate + L-cysteine + H+ + Sulfite + Oxidized thioredoxin  (cytosol)
   Genes: HMPREF9615_RS02385

6. Cysteine Desulfhydrase (CYSDS), EC 4.4.1.1
   L-cysteine + H2O => Hydrogen sulfide + Ammonium + Pyruvate  (cytosol)
   Genes: WP_002519144.1

7. cysteine synthase (CYSS), EC 2.5.1.47
   O-Acetyl-L-serine + Hydrogen sulfide => Acetate + L-cysteine + H+  (cytosol)
   Genes: 765117.3.1897_5.peg

8. L-methionine-S-oxide reductase, reversible (METSOXR1r), EC 1.8.4.13, 1.8.4.14
   L-Methionine Sulfoxide + Reduced thioredoxin <=> H2O + L-methionine + Oxidized thioredoxin  (cytosol)
   Genes: HMPREF9615_RS00500

9. Methionine Adenosyltransferase (METAT), EC 2.5.1.6
   ATP + H2O + L-methionine => S-Adenosyl-L-methionine + phosphate + Diphosphate  (cytosol)
   Genes: HMPREF9615_RS03515

10. S-adenosyl-L-methionine:myricetin O-methyltransferase (AMETMOMt)
   S-Adenosyl-L-methionine + 3-O-Methylmyricetin <=> S-Adenosyl-L-homocysteine + H+ + 3,5-O-Dimethylmyricetin  (cytosol)
   Genes: WP_002515421.1

11. S-adenosylhomocysteine nucleosidase reversible (AHCYSNS_r), EC 3.2.2.9
   S-Adenosyl-L-homocysteine + H2O <=> Adenine + S-Ribosyl-L-homocysteine  (cytosol)
   Genes: HMPREF9615_RS03030 and (WP_002518978.1 or HMPREF9615_RS03030)

12. S-ribosylhomocysteine cleavage enzyme (RHCCE), EC 4.4.1.21
   S-Ribosyl-L-homocysteine => 4,5-dihydroxy-2,3-pentanedione + L-homocysteine  (cytosol)
   Genes: HMPREF9615_RS12385 or HMPREF9615_RS05020 or WP_002550628.1

13. Cystathionine Beta-Synthase (CYSTS), EC 4.2.1.22
   L-homocysteine + L-serine => L-cystathionine + H2O  (cytosol)
   Genes: 765117.3.1897_5.peg

14. S-adenosyl-L-methionine:S-adenosyl-L-methionine 3-amino-3-carboxypropyltransferase (AMTH3A3CPT)
   3 S-Adenosyl-L-methionine <=> 3 5-Methylthioadenosine + 4 H+ + Nicotianamine  (cytosol)
   Genes: HMPREF9615_RS02385

15. 3-Mercaptopyruvate Sulfurtransferase (MCPST), EC 2.8.1.2
   hydrogen cyanide + 3-mercaptopyruvate => H+ + Pyruvate + thiocyanate  (cytosol)
   Genes: HMPREF9615_RS08570

16. Serine acetyltransferase (EC 2.3.1.30) (SERATi)
   Acetyl-CoA + L-serine => O-Acetyl-L-serine + CoA  (cytosol)
   Genes: 765117.3.654_1.peg

17. L-Serine Ammonia-Lyase Ec:4.3.1.17 (r0060)
   L-serine => Ammonium + Pyruvate  (cytosol)
   Genes: HMPREF9615_RS05275 and HMPREF9615_RS05275